Transport reactions in Homo sapiens (part 9 of 22)
Subsystem of blankName (saracardoso/Metabolic_Models), a genome-scale metabolic model of Homo sapiens. It holds 4034 reactions and 586 genes.

- dihomo-gamma-linolenate [endoplasmic reticulum] + L-carnitine [cytosol] => dihomo-gamma-linolenate [cytosol] + L-carnitine [endoplasmic reticulum]. Utilized Transport, no gene assigned. PMID 17466261. MetaNetX MNXR106325. Closed in the default model.
- ATP [cytosol] + dihomo-gamma-linolenate [cytosol] + H2O [cytosol] => ADP [cytosol] + dihomo-gamma-linolenate [extracellular] + H+ [cytosol] + Pi [cytosol]. MAR00407, encoded by ABCA1. PMID 16858612. MetaNetX MNXR105496.
- dihomo-gamma-linolenate [extracellular] => dihomo-gamma-linolenate [cytosol]. MAR00404, encoded by SLC27A6 or FABP3 or SLC27A1 or CD36 or SLC27A3 or FABP2 or FABP1 or FABP7 or FABP5 or SLC27A4 or FABP6 or FABP4 or FABP12 or FABP9. PMID 12856180, 12883891, 11023036, 1554704, 18021224, 4553030, 793184, 8725559, 8781017, 12739169.
- L-carnitine [endoplasmic reticulum] + palmitolate [cytosol] => L-carnitine [cytosol] + palmitolate [endoplasmic reticulum]. Utilized Transport, no gene assigned. PMID 17466261. MetaNetX MNXR106324. Closed in the default model.
- L-carnitine [extracellular] + palmitolate [cytosol] <=> L-carnitine [cytosol] + palmitolate [extracellular]. Transport of Hexadecenoate (N-C16:1) via Carnitine Antiport (EC 2.7.8.27), no gene assigned. PMID 22041191.
- palmitolate [extracellular] => palmitolate [cytosol]. MAR00225, encoded by SLC27A6 or FABP3 or SLC27A1 or CD36 or SLC27A3 or FABP2 or FABP1 or FABP7 or FABP5 or SLC27A4 or FABP6 or FABP4 or FABP12 or FABP9. PMID 12856180, 12883891, 11023036, 1554704, 18021224, 4553030, 793184, 8725559, 8781017, 12739169. MetaNetX MNXR99102. Closed in the default model.
- ATP [cytosol] + H2O [cytosol] + palmitolate [cytosol] => ADP [cytosol] + H+ [cytosol] + palmitolate [extracellular] + Pi [cytosol]. MAR00231, encoded by ABCA1. PMID 16858612. MetaNetX MNXR105495.
- ATP [cytosol] + H2O [cytosol] + linolenate [cytosol] => ADP [cytosol] + H+ [cytosol] + linolenate [extracellular] + Pi [cytosol]. MAR00351, encoded by ABCA1. PMID 16858612. MetaNetX MNXR105493.
- linolenate [extracellular] => linolenate [cytosol]. MAR00348, encoded by SLC27A6 or FABP3 or SLC27A1 or CD36 or SLC27A3 or FABP2 or FABP1 or FABP7 or FABP5 or SLC27A4 or FABP6 or FABP4 or FABP12 or FABP9. PMID 12883891, 12856180, 11023036, 1554704, 18021224, 4553030, 793184, 8725559, 8781017, 12739169. MetaNetX MNXR101110.
- 2 oleate [cytosol] <=> 2 oleate [endoplasmic reticulum]. Transport of Octadecenoyl Coeznyme A into the Enterocytes, encoded by FABP1. PMID 9555061, 18511927, 9054409, 9082452, 19019918. MetaNetX MNXR102145.
- palmitate [endoplasmic reticulum] => palmitate [cytosol]. Palmitate Er Export, no gene assigned. MetaNetX MNXR99101. Closed in the default model.
- ATP [cytosol] + H2O [cytosol] + palmitate [cytosol] => ADP [cytosol] + H+ [cytosol] + palmitate [extracellular] + Pi [cytosol]. MAR00224, encoded by ABCA1. PMID 16858612. MetaNetX MNXR105487.
- palmitate [extracellular] => palmitate [cytosol]. MAR00216, encoded by SLC27A6 or FABP3 or SLC27A1 or CD36 or SLC27A3 or FABP2 or FABP1 or FABP7 or FABP5 or SLC27A4 or FABP6 or FABP4 or FABP12 or FABP9. PMID 12883891, 12856180, 11023036, 1554704, 18021224, 4553030, 793184, 8725559, 8781017, 12739169. MetaNetX MNXR99101. Closed in the default model.
- ATP [cytosol] + H2O [cytosol] + palmitate [cytosol] => ADP [cytosol] + H+ [cytosol] + palmitate [peroxisome] + Pi [cytosol]. ATP-Binding Cassette (ABC) Tcdb:3.A.1.203.3, encoded by ABCD1. PMID 18619829. MetaNetX MNXR105487.
- palmitate [peroxisome] => palmitate [cytosol]. MAR09678, no gene assigned.
- Na+ [extracellular] + palmitate [extracellular] => Na+ [cytosol] + palmitate [cytosol]. MAR08939 (EC 6.2.1.-), encoded by SLC27A6 or SLC27A1 or SLC27A3 or SLC27A4. MetaNetX MNXR99452. Closed in the default model.
- ATP [cytosol] + CoA [cytosol] + palmitate [extracellular] => AMP [cytosol] + palmitoyl-CoA [cytosol] + PPi [cytosol]. Transport of Hexadecanoate, encoded by SLC27A4. PMID 10518211, 20086080, 12856180, 26635907. MetaNetX MNXR102341.
- ATP [cytosol] + H2O [cytosol] + palmitoyl-CoA [cytosol] => ADP [cytosol] + H+ [cytosol] + palmitoyl-CoA [peroxisome] + Pi [cytosol]. MAR03011, encoded by IDH3G or PDZD4 or ABCD1 or SLC6A8 or PNCK or DUSP9 or SSR4 or SRPK3 or BCAP31 or PLXNB3 or L1CAM. PMID 18619829. Closed in the default model.
- palmitoyl-CoA [cytosol] <=> palmitoyl-CoA [peroxisome]. Fatty Acid Intracellular Transport, no gene assigned. MetaNetX MNXR103046.
- 2 palmitoyl-CoA [cytosol] <=> 2 palmitoyl-CoA [endoplasmic reticulum]. Transport of Palmitoyl Coenzyme A, encoded by FABP1. PMID 9555061, 18511927, 9054409, 9082452, 19019918. MetaNetX MNXR103046.
- arachidonate [extracellular] + glutathionyl-leukotriene C4 [cytosol] + HCO3- [cytosol] => arachidonate [cytosol] + glutathionyl-leukotriene C4 [extracellular] + HCO3- [extracellular]. MAR06123, encoded by SLCO1B1. PMID 14579113, 11076396. MetaNetX MNXR106115. Closed in the default model.
- arachidonate [extracellular] + HCO3- [cytosol] + S-glutathionyl-ethacrynic acid [cytosol] => arachidonate [cytosol] + HCO3- [extracellular] + S-glutathionyl-ethacrynic acid [extracellular]. MAR06125, encoded by SLCO1B1. PMID 14579113, 11076396. MetaNetX MNXR106117. Closed in the default model.
- arachidonate [extracellular] + GSH [cytosol] + HCO3- [cytosol] => arachidonate [cytosol] + GSH [extracellular] + HCO3- [extracellular]. MAR06218, encoded by SLCO2A1. PMID 11076394, 11076396, 14579113. MetaNetX MNXR106210. Closed in the default model.
- arachidonate [extracellular] + Na+ [extracellular] => arachidonate [cytosol] + Na+ [cytosol]. MAR08943 (EC 6.2.1.-), encoded by SLC27A6 or SLC27A1 or SLC27A3 or SLC27A4. MetaNetX MNXR99456. Closed in the default model.
- arachidonate [extracellular] + ATP [cytosol] + CoA [cytosol] => AMP [cytosol] + arachidonyl-CoA [cytosol] + PPi [cytosol]. Arachidonate (N-C18:1) Transport by FATP, encoded by SLC27A1 or SLC27A4.
- arachidonyl-CoA [cytosol] + ATP [cytosol] + H2O [cytosol] => ADP [cytosol] + arachidonyl-CoA [peroxisome] + H+ [cytosol] + Pi [cytosol]. MAR03014, encoded by IDH3G or PDZD4 or ABCD1 or SLC6A8 or PNCK or DUSP9 or SSR4 or SRPK3 or BCAP31 or PLXNB3 or L1CAM. PMID 18619829. MetaNetX MNXR106315. Closed in the default model.
- arachidonyl-CoA [cytosol] => arachidonyl-CoA [peroxisome]. Fatty Acid Intracellular Transport (EC 2.3.1.21), no gene assigned. MetaNetX MNXR95917. Closed in the default model.
- ATP [cytosol] + glutathionyl-leukotriene C4 [cytosol] + H2O [cytosol] => ADP [cytosol] + glutathionyl-leukotriene C4 [extracellular] + H+ [cytosol] + Pi [cytosol]. MAR05443, encoded by ABCC5. MetaNetX MNXR105501.
- bilirubin [extracellular] + glutathionyl-leukotriene C4 [cytosol] + HCO3- [cytosol] => bilirubin [cytosol] + glutathionyl-leukotriene C4 [extracellular] + HCO3- [extracellular]. MAR06108, encoded by SLCO1A2 and SLCO1B3. PMID 14579113, 11076396. MetaNetX MNXR106100. Closed in the default model.
- estrone 3-sulfate [extracellular] + glutathionyl-leukotriene C4 [cytosol] + HCO3- [cytosol] => estrone 3-sulfate [cytosol] + glutathionyl-leukotriene C4 [extracellular] + HCO3- [extracellular]. MAR06130, encoded by SLCO1B1. PMID 14579113, 11076396. MetaNetX MNXR106121. Closed in the default model.
- estrone 3-sulfate [cytosol] => estrone 3-sulfate [endoplasmic reticulum]. MAR07944, no gene assigned. Closed in the default model.
- ATP [cytosol] + estrone 3-sulfate [cytosol] + H2O [cytosol] => ADP [cytosol] + estrone 3-sulfate [extracellular] + H+ [cytosol] + Pi [cytosol]. Estrone-Sulphate Transport by ABCa11, encoded by ABCC11. Rhea 61349, 61348. Closed in the default model.
- estrone 3-sulfate [extracellular] + HCO3- [cytosol] => estrone 3-sulfate [cytosol] + HCO3- [extracellular]. MAR06129, encoded by SLCO1A2 or SLCO4A1 or SLCO1B3 or SLCO1B1 or SLCO2B1 or SLCO1C1 or SLCO3A1. MetaNetX MNXR97961. Closed in the default model.
- estrone 3-sulfate [extracellular] + HCO3- [cytosol] + S-glutathionyl-2-4-dinitrobenzene [cytosol] => estrone 3-sulfate [cytosol] + HCO3- [extracellular] + S-glutathionyl-2-4-dinitrobenzene [extracellular]. MAR06131, encoded by SLCO1B1. PMID 14579113, 11076396. MetaNetX MNXR106122. Closed in the default model.
- estrone 3-sulfate [extracellular] + HCO3- [cytosol] + S-glutathionyl-ethacrynic acid [cytosol] => estrone 3-sulfate [cytosol] + HCO3- [extracellular] + S-glutathionyl-ethacrynic acid [extracellular]. MAR06132, encoded by SLCO1B1. PMID 14579113, 11076396. MetaNetX MNXR106123. Closed in the default model.
- estrone 3-sulfate [extracellular] => estrone 3-sulfate [cytosol]. MAR06248, encoded by SLCO2B1. PMID 12883891, 12856180, 11023036, 1554704, 18021224, 4553030, 793184, 8725559, 8781017, 12739169. MetaNetX MNXR106234. Closed in the default model.
- estrone 3-sulfate [extracellular] + 2 Na+ [extracellular] => estrone 3-sulfate [cytosol] + 2 Na+ [cytosol]. MAR07946, encoded by SLC10A1 or SLC10A2. MetaNetX MNXR97964.
- ATP [cytosol] + estrone 3-sulfate [extracellular] + H2O [cytosol] => ADP [cytosol] + estrone 3-sulfate [cytosol] + H+ [cytosol] + Pi [cytosol]. Estrone-Sulphate Transport by ABCa8, encoded by ABCA8. Rhea 65957, 65956. Closed in the default model.
- dehydroepiandrosterone sulfate [extracellular] + glutathionyl-leukotriene C4 [cytosol] + HCO3- [cytosol] => dehydroepiandrosterone sulfate [cytosol] + glutathionyl-leukotriene C4 [extracellular] + HCO3- [extracellular]. MAR06133, encoded by SLCO1B1. PMID 14579113, 11076396. MetaNetX MNXR106124. Closed in the default model.
- dehydroepiandrosterone sulfate [cytosol] => dehydroepiandrosterone sulfate [endoplasmic reticulum]. MAR07951, no gene assigned. MetaNetX MNXR97401. Closed in the default model.
- ATP [cytosol] + dehydroepiandrosterone sulfate [cytosol] + H2O [cytosol] => ADP [cytosol] + dehydroepiandrosterone sulfate [extracellular] + H+ [cytosol] + Pi [cytosol]. Dhea Transport by ABCa11, encoded by ABCC11. Closed in the default model.
- dehydroepiandrosterone sulfate [extracellular] + HCO3- [cytosol] + S-glutathionyl-2-4-dinitrobenzene [cytosol] => dehydroepiandrosterone sulfate [cytosol] + HCO3- [extracellular] + S-glutathionyl-2-4-dinitrobenzene [extracellular]. MAR06134, encoded by SLCO1B1. PMID 14579113, 11076396. MetaNetX MNXR106125. Closed in the default model.
- dehydroepiandrosterone sulfate [extracellular] + HCO3- [cytosol] + S-glutathionyl-ethacrynic acid [cytosol] => dehydroepiandrosterone sulfate [cytosol] + HCO3- [extracellular] + S-glutathionyl-ethacrynic acid [extracellular]. MAR06135, encoded by SLCO1B1. PMID 14579113, 11076396. MetaNetX MNXR106126. Closed in the default model.
- dehydroepiandrosterone sulfate [extracellular] => dehydroepiandrosterone sulfate [cytosol]. MAR06249, encoded by ABCC11 or SLCO2B1. PMID 12883891, 12856180, 11023036, 1554704, 18021224, 4553030, 793184, 8725559, 8781017, 12739169. MetaNetX MNXR97397. Closed in the default model.
- dehydroepiandrosterone sulfate [extracellular] + HCO3- [cytosol] => dehydroepiandrosterone sulfate [cytosol] + HCO3- [extracellular]. MAR08847, encoded by SLCO1A2 or SLCO1B3 or SLCO1B1 or SLCO2B1. MetaNetX MNXR97398.
- glutathionyl-leukotriene C4 [cytosol] + HCO3- [cytosol] + LTD4 [extracellular] => glutathionyl-leukotriene C4 [extracellular] + HCO3- [extracellular] + LTD4 [cytosol]. MAR06139, encoded by SLCO1B1. PMID 14579113, 11076396. MetaNetX MNXR106130. Closed in the default model.
- LTD4 [cytosol] <=> LTD4 [extracellular]. MAR06251, no gene assigned. PMID 12883891, 12856180, 11023036, 1554704, 18021224, 4553030, 793184, 8725559, 8781017, 12739169.
- HCO3- [cytosol] + LTD4 [extracellular] + S-glutathionyl-2-4-dinitrobenzene [cytosol] => HCO3- [extracellular] + LTD4 [cytosol] + S-glutathionyl-2-4-dinitrobenzene [extracellular]. MAR06140, encoded by SLCO1B1. PMID 14579113, 11076396. MetaNetX MNXR106131. Closed in the default model.
- LTD4 [cytosol] => LTD4 [endoplasmic reticulum]. MAR08553, no gene assigned. MetaNetX MNXR101047. Closed in the default model.
- HCO3- [cytosol] + LTD4 [extracellular] + S-glutathionyl-ethacrynic acid [cytosol] => HCO3- [extracellular] + LTD4 [cytosol] + S-glutathionyl-ethacrynic acid [extracellular]. MAR06141, encoded by SLCO1B1. PMID 14579113, 11076396. MetaNetX MNXR106132. Closed in the default model.
- GSH [cytosol] + HCO3- [cytosol] + LTD4 [extracellular] => GSH [extracellular] + HCO3- [extracellular] + LTD4 [cytosol]. MAR06219, encoded by SLCO2A1. PMID 11076394, 11076396, 14579113. MetaNetX MNXR106211. Closed in the default model.
- glutathionyl-leukotriene C4 [cytosol] + HCO3- [cytosol] + leukotriene A4 [extracellular] => glutathionyl-leukotriene C4 [extracellular] + HCO3- [extracellular] + leukotriene A4 [cytosol]. MAR06148, encoded by SLCO1B1. PMID 14579113, 11076396. MetaNetX MNXR106139. Closed in the default model.
- leukotriene A4 [cytosol] => leukotriene A4 [extracellular]. MAR06254, encoded by SLC22A10. PMID 12883891, 12856180, 11023036, 1554704, 18021224, 4553030, 793184, 8725559, 8781017, 12739169. Closed in the default model.
- HCO3- [cytosol] + leukotriene A4 [extracellular] + S-glutathionyl-2-4-dinitrobenzene [cytosol] => HCO3- [extracellular] + leukotriene A4 [cytosol] + S-glutathionyl-2-4-dinitrobenzene [extracellular]. MAR06149, encoded by SLCO1B1. PMID 14579113, 11076396. MetaNetX MNXR106140. Closed in the default model.
- leukotriene A4 [cytosol] => leukotriene A4 [nucleus]. MAR01094, no gene assigned. Closed in the default model.
- leukotriene A4 [cytosol] => leukotriene A4 [endoplasmic reticulum]. MAR08914, no gene assigned. MetaNetX MNXR101044. Closed in the default model.
- HCO3- [cytosol] + leukotriene A4 [extracellular] + S-glutathionyl-ethacrynic acid [cytosol] => HCO3- [extracellular] + leukotriene A4 [cytosol] + S-glutathionyl-ethacrynic acid [extracellular]. MAR06150, encoded by SLCO1B1. PMID 14579113, 11076396. MetaNetX MNXR106141. Closed in the default model.
- GSH [cytosol] + HCO3- [cytosol] + leukotriene A4 [extracellular] => GSH [extracellular] + HCO3- [extracellular] + leukotriene A4 [cytosol]. MAR06221, encoded by SLCO2A1. PMID 11076394, 11076396, 14579113. MetaNetX MNXR106213. Closed in the default model.
- glutathionyl-leukotriene C4 [cytosol] + HCO3- [cytosol] + leukotriene B4 [extracellular] => glutathionyl-leukotriene C4 [extracellular] + HCO3- [extracellular] + leukotriene B4 [cytosol]. MAR06151, encoded by SLCO1B1. PMID 14579113, 11076396. MetaNetX MNXR106142. Closed in the default model.
- leukotriene B4 [cytosol] <=> leukotriene B4 [extracellular]. MAR06255, encoded by SLC22A10. PMID 12883891, 12856180, 11023036, 1554704, 18021224, 4553030, 793184, 8725559, 8781017, 12739169.
- HCO3- [cytosol] + leukotriene B4 [extracellular] + S-glutathionyl-2-4-dinitrobenzene [cytosol] => HCO3- [extracellular] + leukotriene B4 [cytosol] + S-glutathionyl-2-4-dinitrobenzene [extracellular]. MAR06152, encoded by SLCO1B1. PMID 14579113, 11076396. MetaNetX MNXR106143. Closed in the default model.
- leukotriene B4 [cytosol] <=> leukotriene B4 [peroxisome]. MAR01104, no gene assigned.
- leukotriene B4 [cytosol] <=> leukotriene B4 [endoplasmic reticulum]. MAR08915, no gene assigned. MetaNetX MNXR101045.
- HCO3- [cytosol] + leukotriene B4 [extracellular] + S-glutathionyl-ethacrynic acid [cytosol] => HCO3- [extracellular] + leukotriene B4 [cytosol] + S-glutathionyl-ethacrynic acid [extracellular]. MAR06153, encoded by SLCO1B1. PMID 14579113, 11076396. MetaNetX MNXR106144. Closed in the default model.
- GSH [cytosol] + HCO3- [cytosol] + leukotriene B4 [extracellular] => GSH [extracellular] + HCO3- [extracellular] + leukotriene B4 [cytosol]. MAR06222, encoded by SLCO2A1. PMID 11076394, 11076396, 14579113. MetaNetX MNXR106214. Closed in the default model.
- glutathionyl-leukotriene C4 [cytosol] + HCO3- [cytosol] + leukotriene E4 [extracellular] => glutathionyl-leukotriene C4 [extracellular] + HCO3- [extracellular] + leukotriene E4 [cytosol]. MAR06154, encoded by SLCO1B1. PMID 14579113, 11076396. MetaNetX MNXR106145. Closed in the default model.
- leukotriene E4 [cytosol] <=> leukotriene E4 [extracellular]. MAR01086, encoded by SLC22A10. PMID 12883891, 12856180, 11023036, 1554704, 18021224, 4553030, 793184, 8725559, 8781017, 12739169.
- GSH [cytosol] + HCO3- [cytosol] + leukotriene E4 [extracellular] => GSH [extracellular] + HCO3- [extracellular] + leukotriene E4 [cytosol]. MAR06106, encoded by SLCO1B1. PMID 11076394, 11076396, 14579113. MetaNetX MNXR106098. Closed in the default model.
- leukotriene E4 [cytosol] => leukotriene E4 [peroxisome]. MAR01286, no gene assigned.
- leukotriene E4 [cytosol] <=> leukotriene E4 [nucleus]. MAR01089, no gene assigned.
- HCO3- [cytosol] + leukotriene E4 [extracellular] + S-glutathionyl-2-4-dinitrobenzene [cytosol] => HCO3- [extracellular] + leukotriene E4 [cytosol] + S-glutathionyl-2-4-dinitrobenzene [extracellular]. MAR06155, encoded by SLCO1B1. PMID 14579113, 11076396. MetaNetX MNXR106146. Closed in the default model.
- HCO3- [cytosol] + leukotriene E4 [extracellular] + S-glutathionyl-ethacrynic acid [cytosol] => HCO3- [extracellular] + leukotriene E4 [cytosol] + S-glutathionyl-ethacrynic acid [extracellular]. MAR06156, encoded by SLCO1B1. PMID 14579113, 11076396. MetaNetX MNXR106147. Closed in the default model.
- glutathionyl-leukotriene C4 [cytosol] + HCO3- [cytosol] + leukotriene F4 [extracellular] => glutathionyl-leukotriene C4 [extracellular] + HCO3- [extracellular] + leukotriene F4 [cytosol]. MAR06157, encoded by SLCO1B1. PMID 14579113, 11076396. MetaNetX MNXR106148. Closed in the default model.
- leukotriene F4 [cytosol] <=> leukotriene F4 [extracellular]. MAR06256, encoded by SLC22A10. PMID 12883891, 12856180, 11023036, 1554704, 18021224, 4553030, 793184, 8725559, 8781017, 12739169.
- HCO3- [cytosol] + leukotriene F4 [extracellular] + S-glutathionyl-2-4-dinitrobenzene [cytosol] => HCO3- [extracellular] + leukotriene F4 [cytosol] + S-glutathionyl-2-4-dinitrobenzene [extracellular]. MAR06158, encoded by SLCO1B1. PMID 14579113, 11076396. MetaNetX MNXR106149. Closed in the default model.
- HCO3- [cytosol] + leukotriene F4 [extracellular] + S-glutathionyl-ethacrynic acid [cytosol] => HCO3- [extracellular] + leukotriene F4 [cytosol] + S-glutathionyl-ethacrynic acid [extracellular]. MAR06159, encoded by SLCO1B1. PMID 14579113, 11076396. MetaNetX MNXR106150. Closed in the default model.
- GSH [cytosol] + HCO3- [cytosol] + leukotriene F4 [extracellular] => GSH [extracellular] + HCO3- [extracellular] + leukotriene F4 [cytosol]. MAR06223, encoded by SLCO2A1. PMID 11076394, 11076396, 14579113. MetaNetX MNXR106215. Closed in the default model.
- bilirubin-monoglucuronoside [extracellular] + glutathionyl-leukotriene C4 [cytosol] + HCO3- [cytosol] => bilirubin-monoglucuronoside [cytosol] + glutathionyl-leukotriene C4 [extracellular] + HCO3- [extracellular]. MAR06160, encoded by SLCO1B1. PMID 14579113, 11076396. MetaNetX MNXR106151. Closed in the default model.
- bilirubin-monoglucuronoside [cytosol] => bilirubin-monoglucuronoside [extracellular]. MAR06258, encoded by SLC22A10. PMID 12883891, 12856180, 11023036, 1554704, 18021224, 4553030, 793184, 8725559, 8781017, 12739169. MetaNetX MNXR96257. Closed in the default model.
- bilirubin-monoglucuronoside [extracellular] + GSH [cytosol] + HCO3- [cytosol] => bilirubin-monoglucuronoside [cytosol] + GSH [extracellular] + HCO3- [extracellular]. MAR06107, encoded by SLCO1B1. PMID 11076394, 11076396, 14579113. MetaNetX MNXR106099. Closed in the default model.
- ATP [cytosol] + bilirubin-monoglucuronoside [cytosol] + H2O [cytosol] => ADP [cytosol] + bilirubin-monoglucuronoside [extracellular] + H+ [cytosol] + Pi [cytosol]. MAR08633, encoded by ABCC1. MetaNetX MNXR96256. Closed in the default model.
- bilirubin-monoglucuronoside [extracellular] + HCO3- [cytosol] + S-glutathionyl-2-4-dinitrobenzene [cytosol] => bilirubin-monoglucuronoside [cytosol] + HCO3- [extracellular] + S-glutathionyl-2-4-dinitrobenzene [extracellular]. MAR06161, encoded by SLCO1B1. PMID 14579113, 11076396. MetaNetX MNXR106152. Closed in the default model.
- bilirubin-monoglucuronoside [cytosol] => bilirubin-monoglucuronoside [endoplasmic reticulum]. Glucuronidated Compound Transport, no gene assigned. MetaNetX MNXR96257. Closed in the default model.
- ATP [endoplasmic reticulum] + bilirubin-monoglucuronoside [endoplasmic reticulum] + H2O [endoplasmic reticulum] => ADP [endoplasmic reticulum] + bilirubin-monoglucuronoside [extracellular] + H+ [endoplasmic reticulum] + Pi [endoplasmic reticulum]. MAR01897, encoded by ABCC2 or ABCC1. PMID 16983557, 16847695. Closed in the default model.
- bilirubin-monoglucuronoside [extracellular] + HCO3- [cytosol] + S-glutathionyl-ethacrynic acid [cytosol] => bilirubin-monoglucuronoside [cytosol] + HCO3- [extracellular] + S-glutathionyl-ethacrynic acid [extracellular]. MAR06162, encoded by SLCO1B1. PMID 14579113, 11076396. MetaNetX MNXR106153. Closed in the default model.
- bilirubin-monoglucuronoside [extracellular] + HCO3- [cytosol] => bilirubin-monoglucuronoside [cytosol] + HCO3- [extracellular]. MAR08632, encoded by SLCO1B3 or SLCO1B1. MetaNetX MNXR96255. Closed in the default model.
- glutathionyl-leukotriene C4 [cytosol] + HCO3- [cytosol] + prostaglandin A1 [extracellular] => glutathionyl-leukotriene C4 [extracellular] + HCO3- [extracellular] + prostaglandin A1 [cytosol]. MAR06163, encoded by SLCO1B1. PMID 14579113, 11076396. MetaNetX MNXR106154. Closed in the default model.
- prostaglandin A1 [cytosol] <=> prostaglandin A1 [extracellular]. MAR06259, encoded by SLC22A10. PMID 12883891, 12856180, 11023036, 1554704, 18021224, 4553030, 793184, 8725559, 8781017, 12739169. MetaNetX MNXR106238.
- HCO3- [cytosol] + prostaglandin A1 [extracellular] + S-glutathionyl-2-4-dinitrobenzene [cytosol] => HCO3- [extracellular] + prostaglandin A1 [cytosol] + S-glutathionyl-2-4-dinitrobenzene [extracellular]. MAR06164, encoded by SLCO1B1. PMID 14579113, 11076396. MetaNetX MNXR106155. Closed in the default model.
- HCO3- [cytosol] + prostaglandin A1 [extracellular] + S-glutathionyl-ethacrynic acid [cytosol] => HCO3- [extracellular] + prostaglandin A1 [cytosol] + S-glutathionyl-ethacrynic acid [extracellular]. MAR06165, encoded by SLCO1B1. PMID 14579113, 11076396. MetaNetX MNXR106156. Closed in the default model.
- GSH [cytosol] + HCO3- [cytosol] + prostaglandin A1 [extracellular] => GSH [extracellular] + HCO3- [extracellular] + prostaglandin A1 [cytosol]. MAR06224, encoded by SLCO2A1. PMID 11076394, 11076396, 14579113. MetaNetX MNXR106216. Closed in the default model.
- glutathionyl-leukotriene C4 [cytosol] + HCO3- [cytosol] + prostaglandin B1 [extracellular] => glutathionyl-leukotriene C4 [extracellular] + HCO3- [extracellular] + prostaglandin B1 [cytosol]. MAR06169, encoded by SLCO1B1. PMID 14579113, 11076396. MetaNetX MNXR106160. Closed in the default model.
- prostaglandin B1 [cytosol] => prostaglandin B1 [extracellular]. MAR06261, encoded by SLC22A10. PMID 12883891, 12856180, 11023036, 1554704, 18021224, 4553030, 793184, 8725559, 8781017, 12739169. MetaNetX MNXR106240. Closed in the default model.
- HCO3- [cytosol] + prostaglandin B1 [extracellular] + S-glutathionyl-2-4-dinitrobenzene [cytosol] => HCO3- [extracellular] + prostaglandin B1 [cytosol] + S-glutathionyl-2-4-dinitrobenzene [extracellular]. MAR06170, encoded by SLCO1B1. PMID 14579113, 11076396. MetaNetX MNXR106161. Closed in the default model.
- HCO3- [cytosol] + prostaglandin B1 [extracellular] + S-glutathionyl-ethacrynic acid [cytosol] => HCO3- [extracellular] + prostaglandin B1 [cytosol] + S-glutathionyl-ethacrynic acid [extracellular]. MAR06171, encoded by SLCO1B1. PMID 14579113, 11076396. MetaNetX MNXR106162. Closed in the default model.
- GSH [cytosol] + HCO3- [cytosol] + prostaglandin B1 [extracellular] => GSH [extracellular] + HCO3- [extracellular] + prostaglandin B1 [cytosol]. MAR06226, encoded by SLCO2A1. PMID 11076394, 11076396, 14579113. MetaNetX MNXR106218. Closed in the default model.
- glutathionyl-leukotriene C4 [cytosol] + HCO3- [cytosol] + prostaglandin C1 [extracellular] => glutathionyl-leukotriene C4 [extracellular] + HCO3- [extracellular] + prostaglandin C1 [cytosol]. MAR06175, encoded by SLCO1B1. PMID 14579113, 11076396. MetaNetX MNXR106166. Closed in the default model.
- prostaglandin C1 [cytosol] => prostaglandin C1 [extracellular]. MAR06263, encoded by SLC22A10. PMID 12883891, 12856180, 11023036, 1554704, 18021224, 4553030, 793184, 8725559, 8781017, 12739169. MetaNetX MNXR106242. Closed in the default model.
- HCO3- [cytosol] + prostaglandin C1 [extracellular] + S-glutathionyl-2-4-dinitrobenzene [cytosol] => HCO3- [extracellular] + prostaglandin C1 [cytosol] + S-glutathionyl-2-4-dinitrobenzene [extracellular]. MAR06176, encoded by SLCO1B1. PMID 14579113, 11076396. MetaNetX MNXR106167. Closed in the default model.
- HCO3- [cytosol] + prostaglandin C1 [extracellular] + S-glutathionyl-ethacrynic acid [cytosol] => HCO3- [extracellular] + prostaglandin C1 [cytosol] + S-glutathionyl-ethacrynic acid [extracellular]. MAR06177, encoded by SLCO1B1. PMID 14579113, 11076396. MetaNetX MNXR106168. Closed in the default model.
- GSH [cytosol] + HCO3- [cytosol] + prostaglandin C1 [extracellular] => GSH [extracellular] + HCO3- [extracellular] + prostaglandin C1 [cytosol]. MAR06228, encoded by SLCO2A1. PMID 11076394, 11076396, 14579113. MetaNetX MNXR106220. Closed in the default model.
- glutathionyl-leukotriene C4 [cytosol] + HCO3- [cytosol] + prostaglandin C2 [extracellular] => glutathionyl-leukotriene C4 [extracellular] + HCO3- [extracellular] + prostaglandin C2 [cytosol]. MAR06178, encoded by SLCO1B1. PMID 14579113, 11076396. MetaNetX MNXR106169. Closed in the default model.
- prostaglandin C2 [cytosol] => prostaglandin C2 [extracellular]. MAR06264, encoded by SLC22A10. PMID 12883891, 12856180, 11023036, 1554704, 18021224, 4553030, 793184, 8725559, 8781017, 12739169. MetaNetX MNXR106243. Closed in the default model.
- HCO3- [cytosol] + prostaglandin C2 [extracellular] + S-glutathionyl-2-4-dinitrobenzene [cytosol] => HCO3- [extracellular] + prostaglandin C2 [cytosol] + S-glutathionyl-2-4-dinitrobenzene [extracellular]. MAR06179, encoded by SLCO1B1. PMID 14579113, 11076396. MetaNetX MNXR106170. Closed in the default model.
- HCO3- [cytosol] + prostaglandin C2 [extracellular] + S-glutathionyl-ethacrynic acid [cytosol] => HCO3- [extracellular] + prostaglandin C2 [cytosol] + S-glutathionyl-ethacrynic acid [extracellular]. MAR06180, encoded by SLCO1B1. PMID 14579113, 11076396. MetaNetX MNXR106171. Closed in the default model.
- GSH [cytosol] + HCO3- [cytosol] + prostaglandin C2 [extracellular] => GSH [extracellular] + HCO3- [extracellular] + prostaglandin C2 [cytosol]. MAR06229, encoded by SLCO2A1. PMID 11076394, 11076396, 14579113. MetaNetX MNXR106221. Closed in the default model.
- glutathionyl-leukotriene C4 [cytosol] + HCO3- [cytosol] + prostaglandin D1 [extracellular] => glutathionyl-leukotriene C4 [extracellular] + HCO3- [extracellular] + prostaglandin D1 [cytosol]. MAR06181, encoded by SLCO1B1. PMID 14579113, 11076396. MetaNetX MNXR106172. Closed in the default model.
- prostaglandin D1 [cytosol] => prostaglandin D1 [extracellular]. MAR06265, encoded by SLC22A10. PMID 12883891, 12856180, 11023036, 1554704, 18021224, 4553030, 793184, 8725559, 8781017, 12739169. MetaNetX MNXR106244. Closed in the default model.
- HCO3- [cytosol] + prostaglandin D1 [extracellular] + S-glutathionyl-2-4-dinitrobenzene [cytosol] => HCO3- [extracellular] + prostaglandin D1 [cytosol] + S-glutathionyl-2-4-dinitrobenzene [extracellular]. MAR06182, encoded by SLCO1B1. PMID 14579113, 11076396. MetaNetX MNXR106173. Closed in the default model.
- HCO3- [cytosol] + prostaglandin D1 [extracellular] + S-glutathionyl-ethacrynic acid [cytosol] => HCO3- [extracellular] + prostaglandin D1 [cytosol] + S-glutathionyl-ethacrynic acid [extracellular]. MAR06183, encoded by SLCO1B1. PMID 14579113, 11076396. MetaNetX MNXR106174. Closed in the default model.
- GSH [cytosol] + HCO3- [cytosol] + prostaglandin D1 [extracellular] => GSH [extracellular] + HCO3- [extracellular] + prostaglandin D1 [cytosol]. MAR06230, encoded by SLCO2A1. PMID 11076394, 11076396, 14579113. MetaNetX MNXR106222. Closed in the default model.
- glutathionyl-leukotriene C4 [cytosol] + HCO3- [cytosol] + prostaglandin D2 [extracellular] => glutathionyl-leukotriene C4 [extracellular] + HCO3- [extracellular] + prostaglandin D2 [cytosol]. MAR06184, encoded by SLCO1B1. PMID 14579113, 11076396. MetaNetX MNXR106175. Closed in the default model.
- glutathionyl-leukotriene C4 [cytosol] + HCO3- [cytosol] + prostaglandin D3 [extracellular] => glutathionyl-leukotriene C4 [extracellular] + HCO3- [extracellular] + prostaglandin D3 [cytosol]. MAR06187, encoded by SLCO1B1. PMID 14579113, 11076396. MetaNetX MNXR106178. Closed in the default model.
- prostaglandin D3 [cytosol] => prostaglandin D3 [extracellular]. MAR06267, encoded by SLC22A10. PMID 12883891, 12856180, 11023036, 1554704, 18021224, 4553030, 793184, 8725559, 8781017, 12739169. MetaNetX MNXR106246. Closed in the default model.
- HCO3- [cytosol] + prostaglandin D3 [extracellular] + S-glutathionyl-2-4-dinitrobenzene [cytosol] => HCO3- [extracellular] + prostaglandin D3 [cytosol] + S-glutathionyl-2-4-dinitrobenzene [extracellular]. MAR06188, encoded by SLCO1B1. PMID 14579113, 11076396. MetaNetX MNXR106179. Closed in the default model.
- HCO3- [cytosol] + prostaglandin D3 [extracellular] + S-glutathionyl-ethacrynic acid [cytosol] => HCO3- [extracellular] + prostaglandin D3 [cytosol] + S-glutathionyl-ethacrynic acid [extracellular]. MAR06189, encoded by SLCO1B1. PMID 14579113, 11076396. MetaNetX MNXR106180. Closed in the default model.
- GSH [cytosol] + HCO3- [cytosol] + prostaglandin D3 [extracellular] => GSH [extracellular] + HCO3- [extracellular] + prostaglandin D3 [cytosol]. MAR06232, encoded by SLCO2A1. PMID 11076394, 11076396, 14579113. MetaNetX MNXR106224. Closed in the default model.
- glutathionyl-leukotriene C4 [cytosol] + HCO3- [cytosol] + prostaglandin E1 [extracellular] => glutathionyl-leukotriene C4 [extracellular] + HCO3- [extracellular] + prostaglandin E1 [cytosol]. MAR06190, encoded by SLCO1B1. PMID 14579113, 11076396. MetaNetX MNXR106181. Closed in the default model.
- ATP [cytosol] + H2O [cytosol] + prostaglandin E1 [cytosol] => ADP [cytosol] + H+ [cytosol] + Pi [cytosol] + prostaglandin E1 [extracellular]. MAR08934, encoded by ABCC4. MetaNetX MNXR103200.
- HCO3- [cytosol] + prostaglandin E1 [extracellular] + S-glutathionyl-2-4-dinitrobenzene [cytosol] => HCO3- [extracellular] + prostaglandin E1 [cytosol] + S-glutathionyl-2-4-dinitrobenzene [extracellular]. MAR06191, encoded by SLCO1B1. PMID 14579113, 11076396. MetaNetX MNXR106182. Closed in the default model.
- HCO3- [cytosol] + prostaglandin E1 [extracellular] + S-glutathionyl-ethacrynic acid [cytosol] => HCO3- [extracellular] + prostaglandin E1 [cytosol] + S-glutathionyl-ethacrynic acid [extracellular]. MAR06192, encoded by SLCO1B1. PMID 14579113, 11076396. MetaNetX MNXR106183. Closed in the default model.
- GSH [cytosol] + HCO3- [cytosol] + prostaglandin E1 [extracellular] => GSH [extracellular] + HCO3- [extracellular] + prostaglandin E1 [cytosol]. MAR06233, encoded by SLCO2A1. PMID 11076394, 11076396, 14579113. MetaNetX MNXR106225. Closed in the default model.
- prostaglandin E1 [extracellular] => prostaglandin E1 [cytosol]. MAR06268, encoded by SLCO2A1 or SLCO3A1. PMID 12883891, 12856180, 11023036, 1554704, 18021224, 4553030, 793184, 8725559, 8781017, 12739169. Rhea 50981, 50980; MetaNetX MNXR106247. Closed in the default model.
- HCO3- [cytosol] + prostaglandin E1 [extracellular] => HCO3- [extracellular] + prostaglandin E1 [cytosol]. MAR08933, encoded by SLCO2A1. MetaNetX MNXR103199.
- glutathionyl-leukotriene C4 [cytosol] + HCO3- [cytosol] + prostaglandin F2alpha [extracellular] => glutathionyl-leukotriene C4 [extracellular] + HCO3- [extracellular] + prostaglandin F2alpha [cytosol]. MAR06199, encoded by SLCO1B1. PMID 14579113, 11076396. MetaNetX MNXR106190. Closed in the default model.
- glutathionyl-leukotriene C4 [cytosol] + HCO3- [cytosol] + prostaglandin F2beta [extracellular] => glutathionyl-leukotriene C4 [extracellular] + HCO3- [extracellular] + prostaglandin F2beta [cytosol]. MAR06202, encoded by SLCO1B1. PMID 14579113, 11076396. MetaNetX MNXR106193. Closed in the default model.
- prostaglandin F2beta [cytosol] => prostaglandin F2beta [extracellular]. MAR06271, encoded by SLC22A10. PMID 12883891, 12856180, 11023036, 1554704, 18021224, 4553030, 793184, 8725559, 8781017, 12739169. MetaNetX MNXR106250. Closed in the default model.
- HCO3- [cytosol] + prostaglandin F2beta [extracellular] + S-glutathionyl-2-4-dinitrobenzene [cytosol] => HCO3- [extracellular] + prostaglandin F2beta [cytosol] + S-glutathionyl-2-4-dinitrobenzene [extracellular]. MAR06203, encoded by SLCO1B1. PMID 14579113, 11076396. MetaNetX MNXR106194. Closed in the default model.
- HCO3- [cytosol] + prostaglandin F2beta [extracellular] + S-glutathionyl-ethacrynic acid [cytosol] => HCO3- [extracellular] + prostaglandin F2beta [cytosol] + S-glutathionyl-ethacrynic acid [extracellular]. MAR06204, encoded by SLCO1B1. PMID 14579113, 11076396. MetaNetX MNXR106195. Closed in the default model.
- GSH [cytosol] + HCO3- [cytosol] + prostaglandin F2beta [extracellular] => GSH [extracellular] + HCO3- [extracellular] + prostaglandin F2beta [cytosol]. MAR06237, encoded by SLCO2A1. PMID 11076394, 11076396, 14579113. MetaNetX MNXR106229. Closed in the default model.
- glutathionyl-leukotriene C4 [cytosol] + HCO3- [cytosol] + prostaglandin G2 [extracellular] => glutathionyl-leukotriene C4 [extracellular] + HCO3- [extracellular] + prostaglandin G2 [cytosol]. MAR06205, encoded by SLCO1B1. PMID 14579113, 11076396. MetaNetX MNXR106196. Closed in the default model.
- prostaglandin G2 [cytosol] => prostaglandin G2 [extracellular]. MAR06272, encoded by SLC22A10. PMID 12883891, 12856180, 11023036, 1554704, 18021224, 4553030, 793184, 8725559, 8781017, 12739169. MetaNetX MNXR106251. Closed in the default model.
- HCO3- [cytosol] + prostaglandin G2 [extracellular] + S-glutathionyl-2-4-dinitrobenzene [cytosol] => HCO3- [extracellular] + prostaglandin G2 [cytosol] + S-glutathionyl-2-4-dinitrobenzene [extracellular]. MAR06206, encoded by SLCO1B1. PMID 14579113, 11076396. MetaNetX MNXR106197. Closed in the default model.
- prostaglandin G2 [cytosol] => prostaglandin G2 [endoplasmic reticulum]. MAR01306, no gene assigned. Closed in the default model.
- HCO3- [cytosol] + prostaglandin G2 [extracellular] + S-glutathionyl-ethacrynic acid [cytosol] => HCO3- [extracellular] + prostaglandin G2 [cytosol] + S-glutathionyl-ethacrynic acid [extracellular]. MAR06207, encoded by SLCO1B1. PMID 14579113, 11076396. MetaNetX MNXR106198. Closed in the default model.
- GSH [cytosol] + HCO3- [cytosol] + prostaglandin G2 [extracellular] => GSH [extracellular] + HCO3- [extracellular] + prostaglandin G2 [cytosol]. MAR06238, encoded by SLCO2A1. PMID 11076394, 11076396, 14579113. MetaNetX MNXR106230. Closed in the default model.
- glutathionyl-leukotriene C4 [cytosol] + HCO3- [cytosol] + prostaglandin H2 [extracellular] => glutathionyl-leukotriene C4 [extracellular] + HCO3- [extracellular] + prostaglandin H2 [cytosol]. MAR06208, encoded by SLCO1B1. PMID 14579113, 11076396. MetaNetX MNXR106199. Closed in the default model.
- prostaglandin H2 [cytosol] => prostaglandin H2 [extracellular]. MAR06273, encoded by SLC22A10. PMID 12883891, 12856180, 11023036, 1554704, 18021224, 4553030, 793184, 8725559, 8781017, 12739169. MetaNetX MNXR106252. Closed in the default model.
- HCO3- [cytosol] + prostaglandin H2 [extracellular] + S-glutathionyl-2-4-dinitrobenzene [cytosol] => HCO3- [extracellular] + prostaglandin H2 [cytosol] + S-glutathionyl-2-4-dinitrobenzene [extracellular]. MAR06209, encoded by SLCO1B1. PMID 14579113, 11076396. MetaNetX MNXR106200. Closed in the default model.
- prostaglandin H2 [cytosol] => prostaglandin H2 [endoplasmic reticulum]. MAR01311, no gene assigned. Closed in the default model.
- HCO3- [cytosol] + prostaglandin H2 [extracellular] + S-glutathionyl-ethacrynic acid [cytosol] => HCO3- [extracellular] + prostaglandin H2 [cytosol] + S-glutathionyl-ethacrynic acid [extracellular]. MAR06210, encoded by SLCO1B1. PMID 14579113, 11076396. MetaNetX MNXR106201. Closed in the default model.
- GSH [cytosol] + HCO3- [cytosol] + prostaglandin H2 [extracellular] => GSH [extracellular] + HCO3- [extracellular] + prostaglandin H2 [cytosol]. MAR06239, encoded by SLCO2A1. PMID 11076394, 11076396, 14579113. MetaNetX MNXR106231. Closed in the default model.